One subsystem of SRR22360839_bin.14 (ParkinsonLab/Chicken_microbiome), a genome-scale metabolic model of an organism or community that the file does not name: 8 reactions and 3 genes.

reaction | equation | compartment | EC | gene rule | PMID
UTP:alpha-D-glucose-1-phosphate uridylyltransferase | UTP + Glucose-1-phosphate <=> PPi + UDP-glucose | cytosol | 2.7.7.64, 2.7.7.9 | k141_37375_549_1322 | -
ATP:D-fructose 6-phosphotransferase | ATP + D-Fructose => H+ + ADP + D-fructose-6-phosphate | cytosol | 2.7.1.4 | k141_50368_838_5 | -
D-glucose-6-phosphate aldose-ketose-isomerase | D-glucose-6-phosphate <=> D-fructose-6-phosphate | cytosol | 5.3.1.9 | k141_49768_2584_1562 | -
beta-D-Glucose 6-phosphate ketol-isomerase | beta-D-Glucose 6-phosphate <=> D-fructose-6-phosphate | cytosol | 5.3.1.9 | k141_49768_2584_1562 | -
alpha-D-Glucose 6-phosphate ketol-isomerase | D-glucose-6-phosphate <=> beta-D-Glucose 6-phosphate | cytosol | 5.3.1.9 | k141_49768_2584_1562 | -
ATP:D-fructose 6-phosphotransferase | ATP + D-Fructose => H+ + ADP + 6-O-phosphonato-beta-D-fructofuranose | cytosol | 2.7.1.4 | k141_50368_838_5 | -
alpha-D-Glucose 6-phosphate ketol-isomerase | 6-O-phosphonato-alpha-D-glucopyranose <=> 6-O-phosphonato-beta-D-fructofuranose | cytosol | 5.3.1.9 | k141_49768_2584_1562 | -
ATP:D-fructose 6-phosphotransferase | ATP + FRUCTOSE => H+ + ADP + 6-O-phosphonato-beta-D-fructofuranose | cytosol | 2.7.1.4 | k141_50368_838_5 | -

Subsystem: sucrose degradation II (sucrose synthase)